Exchange and demand reactions in an organism or community that the file does not name
Subsystem of SRR9220275.asm1 (Gibbons-Lab/2021_microbiome_course_data), a genome-scale metabolic model of an organism or community that the file does not name. It holds 242 reactions.

Boundary reactions, cytosol, leaves the system: Lipoate (protein bound).

Boundary reactions, extracellular space, both ways: (S)-Propane-1,2-diol; 1,4-alpha-D-glucan; 2',3'-Cyclic AMP; 2',3'-Cyclic CMP; 2',3'-Cyclic GMP; 2',3'-Cyclic UMP; 2,5-diketo-D-gluconate; 2-Aminoethylphosphonate; 2 hydroxy 3 methyl butanoate; 2 hydroxy 3 methyl pentanoate; 2 Hydroxymethyl phenol; 2 methylpropanoic acid; 2-Phosphoglycolate; 3 CMP; 3 methylbutanoic acid; 3-Oxoadipate; 3 UMP; 4-Aminobutanoate; 4-Amino-5-hydroxymethyl-2-methylpyrimidine; 4-Hydroxy-benzyl alcohol; Trans 4 Hydroxy L proline; 5-Aminopentanoate; 5'-deoxyribose; 5-Methylthio-D-ribose; Alpha L Arabinan; 3 hydroxy cis myristol 7 en; 4-aminobenzoate-glutamate; L Arabinitol; L Arabinitol; Acetate; Acetaldehyde; N-Acetyl-D-glucosamine; N-Acetyl-D-mannosamine; N-Acetylmuramate; N-Acetylneuraminate; R Acetoin; Adenine; Adenosine; Beta-Alanine; Ala L asp L; Ala L glu L; Ala-L-Thr-L; D-Alanine; L-Alanine; Ala-Gln; Ala-His; Ala-Leu; L-alanylglycine; N-Acetyl-D-glucosamine(anhydrous)N-Acetylmuramic acid; D Arabinose; L-Arabinose; Alpha-L-Arabinan (3 subunits); Arbutin; L-Arginine; L-Ascorbate; L-Asparagine; D-Aspartate; L-Aspartate; Biotin; Calcium; Cellulose (n=4 repeating units); Cellobiose; Cys Gly; Choline; Choline sulfate; N,N'-diacetylchitobiose; Citrate; Chloride; CO2; Co2+; Copper; L-Cysteine; Cytidine; Diacetylchitobiose; Deoxyadenosine; Deoxycytidine; Dextrin; Deoxyguanosine; Dihydroxyacetone; 4,5-dihydroxy-2,3-pentanedione; Deoxyinosine; Deoxyribose; Deoxyuridine; Enterochelin; Ethanolamine; Fe2+; Iron (Fe3+); Fe(III)dicitrate; Ferrypyoverdine P putida KT2440 specific; Fe-enterobactin; Folate; Formate; Formamide; D-Fructose; L-Fucose; Fumarate; Sn-Glycero-3-phosphocholine; Sn-Glycero-3-phosphoethanolamine; Glycerophosphoglycerol; Sn-Glycero-3-phospho-1-inositol; Glycerophosphoserine; Beta D-Galactose; D-Galactose; D-Galactarate; Galactitol; D-Galacturonate; D-Glucosamine; D-Glucose; Alpha D-glucose; D Gluconate; D-Glucuronate; L-Glutamine; L-Glutamate; Gly asn L; Gly asp L; Gly-Cys; Glycine; Gly-Gln; Gly glu L; Gly-Leu; Gly-Met; Gly-Phe; Gly pro L C7H12N2O3; Gly-Tyr; D-Glyceraldehyde; Glycine betaine; Glycerol 2-phosphate; Glycerol 3-phosphate; Glycerol; Glycine-glycine-glutamine tripeptide; Guanosine; Oxidized glutathione; Reduced glutathione; Guanine; Hydrogen peroxide; H2O; Hydrogen sulfide; H+; Bicarbonate; Hexanesulfonate; L-Histidine; Hydroquinone; Hypoxanthine; Isobutanol; Isocitrate; Indole 3 acetaldehyde; L-Isoleucine; Indole 3 acetate; Myo-Inositol; Inosine.

Boundary reactions, extracellular space, both ways: Iron bound extracellular staphyloferrin A; Iron bound extracellular staphyloferrin B; Potassium; L-Lactate; Lactose; L-Leucine; Lipoate; L-Lysine; Lysine-glutamine-glycine tripeptide; L-Lyxose; Alpha Methyl D glucoside; L-Malate; Maltose; Maltoheptaose; Maltohexaose; Maltotriose; Maltotetraose; D-Mannose; 2(alpha-D-Mannosyl)-D-glycerate; Beta Methylglucoside; Melibiose; Methanol; Met L ala L C8H16N2O3S; D-Methionine; L-Methionine; L methionine R oxide; L Methionine S oxide; L-methionine-R-sulfoxide; L-Methionine Sulfoxide; Magnesium; Manganese; D-Mannitol; Molybdate; Methanesulfonate; Ammonium; Nitrite; Nitrate; O2; Octadecenoate (n-C18:1); L Ornithine; Ornithine; Oxalate; Phenylacetaldehyde; Phenylethyl alcohol; L-Phenylalanine; Phosphate; Propanoyl phosphate; Diphosphate; L-Proline; Proline-histidine-glutamine tripeptide; Putrescine; Pyoverdine P putida specific; Pyruvate; Raffinose; D-Ribose; Riboflavin C17H20N4O6; L-Rhamnose; Sulfur; Salmochelin-S4; Salmochelin-S4-Fe-III; Salicin; D-Sorbitol; D-Serine; L-Serine; Serine-glutamine-glycine tripeptide; Sulfite; Sulfate; Spermidine; Staphyloferrin A; Staphyloferrin B; Succinate; Sucrose; Taurine; Tagatose; Thiamin; L-Threonine; Thymidine; Trehalose; L-Tryptophan; Thiosulfate; L-Tyrosine; Undecaprenyl diphosphate; Undecaprenyl phosphate; Uracil; Urate; Urea; Uridine; L-Valine; Xanthine; D-Xylose; Zinc.